Glyoxylate and dicarboxylate metabolism in Zymomonas mobilis subsp. mobilis ZM4 = ATCC 31821
Subsystem of Supplementary_file_1_iZM516 (AaroncrowAries/etiZM564), a genome-scale metabolic model of Zymomonas mobilis subsp. mobilis ZM4 = ATCC 31821. It holds 4 reactions and 5 genes.
The model file names no subsystems; reactions are grouped by the subsystem or pathway that their identifiers have in BiGG, VMH, KEGG or MetaCyc, so a group may be only a fragment of its pathway.

1. hydrogen-peroxide:hydrogen-peroxide oxidoreductase, EC 1.11.1.21, 1.11.1.6
   2 H2O2 => 2 H2O + O2  (cytosol)
   Genes: katE [ZMO1_ZMO0918]

2. 4 hydroxy 2 oxoglutarate glyoxylate lyase pyruvate forming, EC 4.1.3.16
   4-Hydroxy-2-oxoglutarate <=> Pyruvate + Glyoxalate  (cytosol)
   Genes: eda [ZMO1_ZMO0997] or eda [ZMO1_ZMO0997]

3. 2-Phosphoglycolate phosphohydrolase, EC 3.1.3.18
   H2O + 2-Phosphoglycolate => Phosphate + Glycolate  (cytosol)
   Genes: cbbZ [ZMO1_ZMO1805] or ZMO1_ZMO0497

4. hydroxypyruvate carboxy lyase glycolaldehyde forming, EC 4.1.1.40
   H+ + Hydroxypyruvate => CO2 + Glycolaldehyde  (cytosol)
   Genes: ZMO1_ZMOp33x017